Pyrimidine metabolism in Lactobacillus acidophilus CFH
Subsystem of Lactobacillus acidophilus CFH (Tjmoutinho/Lactobacillus), a genome-scale metabolic model of Lactobacillus acidophilus CFH. It holds 36 reactions and 36 genes.
The model file names no subsystems; reactions are grouped by the subsystem or pathway that their identifiers have in BiGG, VMH, KEGG or MetaCyc, so a group may be only a fragment of its pathway.

1. ATP:CMP phosphotransferase, EC 2.7.4.14, 2.7.4.25
   ATP + CMP + H+ <-> ADP + CDP  (cytosol)
   Genes: 1421011_._4_._peg_._335

2. 2'-Deoxycytidine diphosphate:oxidized-thioredoxin 2'-oxidoreductase, EC 1.17.4.1
   CDP + trdrd -> H2O + dCDP + trdox  (cytosol)
   Genes: 1421011_._4_._peg_._1778 and 1421011_._4_._peg_._1779

3. ATP:dCMP phosphotransferase, EC 2.7.4.14, 2.7.4.25
   ATP + H+ + dCMP <-> ADP + dCDP  (cytosol)
   Genes: 1421011_._4_._peg_._335

4. NADPH:oxidized-thioredoxin oxidoreductase, EC 1.6.4.5, 1.8.1.9
   NADPH + H+ + trdox <-> NADP + trdrd  (cytosol)
   Genes: 1421011_._4_._peg_._1247 or 1421011_._4_._peg_._1290 or 1421011_._4_._peg_._682

5. 2'-Deoxyuridine 5'-triphosphate:oxydized-thioredoxin 2'-oxidoreductase, EC 1.17.4.2
   CTP + trdrd -> H2O + dCTP + trdox  (cytosol)
   Genes: 1421011_._4_._peg_._1122

6. 2'-Deoxyuridine 5'-triphosphate:oxydized-thioredoxin 2'-oxidoreductase, EC 1.17.4.2
   UTP + trdrd -> H2O + dUTP + trdox  (cytosol)
   Genes: 1421011_._4_._peg_._1122

7. dUTP nucleotidohydrolase, EC 3.6.1.19, 3.6.1.23
   H2O + dUTP -> PPi + 2 H+ + dUMP  (cytosol)
   Genes: 1421011_._4_._peg_._892

8. ATP:deoxyuridine 5'-phosphotransferase, EC 2.7.1.21
   ATP + Deoxyuridine <-> ADP + H+ + dUMP  (cytosol)
   Genes: 1421011_._4_._peg_._787

9. ATP:dUMP phosphotransferase, EC 2.7.4.4, 2.7.4.9
   ATP + H+ + dUMP <-> ADP + dUDP  (cytosol)
   Genes: 1421011_._4_._peg_._1051

10. 5,10-Methylenetetrahydrofolate:dUMP C-methyltransferase, EC 2.1.1.45
   5-10-Methylenetetrahydrofolate + dUMP -> dTMP + Dihydrofolate  (cytosol)
   Genes: 1421011_._4_._peg_._50

11. ATP:thymidine 5'-phosphotransferase, EC 2.7.1.21
   ATP + Thymidine <-> ADP + H+ + dTMP  (cytosol)
   Genes: 1421011_._4_._peg_._787

12. ATP:dTMP phosphotransferase, EC 2.7.4.12, 2.7.4.13, 2.7.4.9
   ATP + H+ + dTMP <-> ADP + dTDP  (cytosol)
   Genes: 1421011_._4_._peg_._739

13. 2'-Deoxyuridine 5'-diphosphate:oxidized-thioredoxin 2'-oxidoreductase, EC 1.17.4.1
   UDP + trdrd -> H2O + dUDP + trdox  (cytosol)
   Genes: 1421011_._4_._peg_._1778 and 1421011_._4_._peg_._1779

14. dCMP aminohydrolase, EC 3.5.4.12
   H2O + H+ + dCMP -> NH3 + dUMP  (cytosol)
   Genes: 1421011_._4_._peg_._855

15. Orotidine-5'-phosphate:diphosphate phospho-alpha-D-ribosyl-transferase, EC 2.4.2.10
   PRPP + Orotate -> PPi + H+ + Orotidylic acid  (cytosol)
   Genes: 1421011_._4_._peg_._1755 or 1421011_._4_._peg_._1565

16. orotidine-5'-phosphate carboxy-lyase (UMP-forming), EC 4.1.1.23
   H+ + Orotidylic acid -> CO2 + UMP  (cytosol)
   Genes: 1421011_._4_._peg_._1754

17. GTP:uridine 5'-phosphotransferase, EC 2.7.1.48
   GTP + Uridine <-> GDP + H+ + UMP  (cytosol)
   Genes: 1421011_._4_._peg_._213

18. ATP:UMP phosphotransferase, EC 2.7.4.14, 2.7.4.22, 2.7.4.4
   ATP + H+ + UMP <-> ADP + UDP  (cytosol)
   Genes: 1421011_._4_._peg_._1607 or 1421011_._4_._peg_._1051

19. ATP:uridine 5'-phosphotransferase, EC 2.7.1.48
   ATP + Uridine <-> ADP + H+ + UMP  (cytosol)
   Genes: 1421011_._4_._peg_._213

20. ITP:uridine 5'-phosphotransferase, EC 2.7.1.48
   ITP + Uridine <-> H+ + IDP + UMP  (cytosol)
   Genes: 1421011_._4_._peg_._213

21. ITP:cytidine 5'-phosphotransferase, EC 2.7.1.48
   ITP + Cytidine <-> CMP + H+ + IDP  (cytosol)
   Genes: 1421011_._4_._peg_._335

22. (S)-Dihydroorotate amidohydrolase, EC 3.5.2.3
   H2O + S-Dihydroorotate <-> H+ + N-Carbamoyl-L-aspartate  (cytosol)
   Genes: 1421011_._4_._peg_._1748

23. GTP:cytidine 5'-phosphotransferase, EC 2.7.1.-, 2.7.1.48
   GTP + Cytidine <-> GDP + CMP + H+  (cytosol)
   Genes: 1421011_._4_._peg_._213

24. 2',3'-Cyclic CMP 3'-nucleotidohydrolase, EC 3.1.4.16
   H2O + 2',3'-Cyclic CMP -> H+ + 3'-CMP  (cytosol)
   Genes: 1421011_._4_._peg_._3

25. 2',3'-Cyclic UMP 3'-nucleotidohydrolase, EC 3.1.4.16
   H2O + 2',3'-Cyclic UMP -> H+ + 3'-UMP  (cytosol)
   Genes: 1421011_._4_._peg_._3

26. UTP:L-glutamine amido-ligase (ADP-forming), EC 6.3.4.2
   H2O + ATP + L-Glutamine + UTP -> ADP + Phosphate + L-Glutamate + CTP + 2 H+  (cytosol)
   Genes: 1421011_._4_._peg_._832

27. UTP:ammonia ligase(ADP-forming), EC 6.3.4.2
   ATP + NH3 + UTP <-> ADP + Phosphate + CTP + 2 H+  (cytosol)
   Genes: 1421011_._4_._peg_._832

28. hydrogen-carbonate:L-glutamine amido-ligase (ADP-forming, carbamate-phosphorylating), EC 6.3.5.5
   H2O + 2 ATP + L-Glutamine + H2CO3 -> 2 ADP + Phosphate + L-Glutamate + 2 H+ + Carbamoylphosphate  (cytosol)
   Genes: (1421011_._4_._peg_._1749 or 1421011_._4_._peg_._372) and (1421011_._4_._peg_._1750 or 1421011_._4_._peg_._373)

29. Carbamoyl-phosphate:L-aspartate carbamoyltransferase, EC 2.1.3.2
   L-Aspartate + Carbamoylphosphate -> Phosphate + H+ + N-Carbamoyl-L-aspartate  (cytosol)
   Genes: 1421011_._4_._peg_._1747

30. ATP:cytidine 5'-phosphotransferase, EC 2.7.1.-, 2.7.1.213, 2.7.1.48
   ATP + Cytidine <-> ADP + CMP + H+  (cytosol)
   Genes: 1421011_._4_._peg_._213

31. UTP:cytidine 5'-phosphotransferase, EC 2.7.1.48
   UTP + Cytidine <-> UDP + CMP + H+  (cytosol)
   Genes: 1421011_._4_._peg_._213

32. Deoxycytidine aminohydrolase, EC 3.5.4.14, 3.5.4.5
   H2O + H+ + Deoxycytidine -> NH3 + Deoxyuridine  (cytosol)
   Genes: 1421011_._4_._peg_._1058

33. Cytidine aminohydrolase, EC 3.5.4.5
   H2O + H+ + Cytidine -> NH3 + Uridine  (cytosol)
   Genes: 1421011_._4_._peg_._1058

34. Uridine:phosphate alpha-D-ribosyltransferase, EC 2.4.2.2, 2.4.2.3
   Phosphate + Uridine <-> Uracil + Ribose 1-phosphate  (cytosol)
   Genes: 1421011_._4_._peg_._1617 or 1421011_._4_._peg_._1619 or 1421011_._4_._peg_._1620

35. uracil hydro-lyase (adding D-ribose 5-phosphate;pseudouridine-5'-phosphate-forming), EC 3.2.-.-, 4.2.1.70
   Uracil + ribose-5-phosphate -> H2O + Pseudouridine 5'-phosphate  (cytosol)
   Genes: 1421011_._4_._peg_._338 and 1421011_._4_._peg_._371 and 1421011_._4_._peg_._761

36. UMP:diphosphate phospho-alpha-D-ribosyltransferase, EC 2.4.2.9
   Uracil + PRPP -> PPi + H+ + UMP  (cytosol)
   Genes: (1421011_._4_._peg_._1867 or 1421011_._4_._peg_._200) and 1421011_._4_._peg_._783